A KEGG organism pathway
Organism: Sphingomonas sp. FARSPH (Prokaryotes > Bacteria > Alphaproteobacteria > Sphingomonas)
Genes are placed on KEGG's reference pathway by orthology. The organism may not use every step.

Reactions
- 5-Fluoromuconolactone => 2-Maleylacetate. 5-Fluoromuconolactone + H2O <=> 2-Maleylacetate + Hydrofluoric acid (R08120, EC 3.1.1.45). Catalysed by carboxymethylenebutenolidase: DM480_06880.
- 4-Fluoromuconolactone => 2-Maleylacetate. 4-Fluoromuconolactone + H2O <=> 2-Maleylacetate + Hydrofluoric acid (R08121, EC 3.1.1.45). Catalysed by carboxymethylenebutenolidase: DM480_06880.

Name of this pathway: Fluorobenzoate degradation - Sphingomonas sp. FARSPH
KEGG pathway sphf00364
Class: Metabolism > Xenobiotics biodegradation and metabolism
